AGORA 1.03 Bifidobacterium bifidum BGN4: CoA synthesis
Organism: Bifidobacterium bifidum BGN4
7 reactions and 6 genes.

1. acyl-carrier protein synthase, EC 2.7.8.7
   apoprotein + CoA → acyl carrier protein + H+ + adenosine 3,5-bismonophosphate(4-)  (cytosol)
   Genes: 484020.6.peg.1639

2. 2 dehydropantoate 2 reductase
   2-Dehydropantoate + H+ + NADPH ⇌ NADP+ + (R)-Pantoate  (cytosol)
   Genes: 484020.6.peg.145 or 484020.6.peg.147

3. Pantothenate Kinase, EC 2.7.1.33
   ATP + (R)-Pantothenate → D-4-Phosphopantothenate + ADP + H+  (cytosol)
   Genes: 484020.6.peg.1354

4. Phosphopantothenate-Cysteine Ligase, EC 6.3.2, 6.3.2.5
   D-4-Phosphopantothenate + ATP + L-cysteine → N-((R)-4-Phosphopantothenoyl)-L-cysteine + AMP + H+ + Diphosphate  (cytosol)

5. Phosphopantothenoylcysteine Decarboxylase, EC 4.1.1.36
   N-((R)-4-Phosphopantothenoyl)-L-cysteine + H+ → CO2 + Pantetheine 4-phosphate  (cytosol)

6. Phosphopantetheine Adenylyltransferase (Ec 2.7.7.3)
   ATP + H+ + Pantetheine 4-phosphate → Dephospho-CoA + Diphosphate  (cytosol)
   Genes: 484020.6.peg.329

7. Dephospho Coenzyme A Kinase, EC 2.7.1.24
   ATP + Dephospho-CoA → ADP + CoA + H+  (cytosol)
   Genes: 484020.6.peg.752